AGORA2 Enterococcus faecalis ERV31: Valine, leucine, and isoleucine metabolism
Organism: Enterococcus faecalis ERV31
17 reactions and 11 genes.

1. (S)-2-methylbutanoyl-CoA:enzyme N6-(dihydrolipoyl)lysine S-(2-methylbutanoyl)transferase (2MEBCOADH), EC 2.3.1.168
   2-methylbutanoyl-CoA(4-) + dihydrolipoamide ⇌ S-(2-Methylbutanoyl)-dihydrolipoamide + CoA  (cytosol)
   Genes: HMPREF1332_RS06240

2. 3-methylbutanoyl-CoA:enzyme N6-(dihydrolipoyl)lysine (3MEBCOADH), EC 2.3.1.168
   dihydrolipoamide + Isovaleryl-CoA ⇌ S-(2-Methylbutanoyl)-dihydrolipoamide + CoA  (cytosol)
   Genes: HMPREF1332_RS06240

3. LPAMMBT2, EC 1.2.4.4
   2-Methyl-1-hydroxybutyl-TPP + lipoamide ⇌ S-(2-Methylbutanoyl)-dihydrolipoamide + Thiamine diphosphate  (cytosol)
   Genes: HMPREF1332_RS06245 and HMPREF1332_RS06250

4. Branched-chain alpha-keto acid dehydrogenase, E1 component, beta subunit (EC 1.2.4.4) (3MOBDC2)
   3-methyl-2-oxobutanoate + H+ + Thiamine diphosphate → 2-Methyl-1-hydroxypropyl-TPP + CO2  (cytosol)
   Genes: HMPREF1332_RS06250 and HMPREF1332_RS06245

5. LPAMMPT, EC 1.2.4.4
   2-Methyl-1-hydroxypropyl-TPP + lipoamide ⇌ S-(2-Methylpropanoyl)-dihydrolipoamide + Thiamine diphosphate  (cytosol)
   Genes: HMPREF1332_RS06245 and HMPREF1332_RS06250

6. 2-methylpropanoyl-coa[c]:enzyme N6-(dihydrolipoyl)lysine (DHLCOALT), EC 2.3.1.168
   dihydrolipoamide + isobutyryl-CoA(4-) ⇌ S-(2-Methylpropanoyl)-dihydrolipoamide + CoA  (cytosol)
   Genes: HMPREF1332_RS06240

7. 3 methyl 2 oxopentanoate decarboxylase (3MOPDC2), EC 1.2.4.4
   3-methyl-2-oxopentanoate + H+ + Thiamine diphosphate → 2-Methyl-1-hydroxybutyl-TPP + CO2  (cytosol)
   Genes: HMPREF1332_RS06245 and HMPREF1332_RS06250

8. 4-methyl-2-oxopentanoate decarboxylase (4MOPDC2), EC 1.2.4.4
   4-methyl-2-oxopentanoate + H+ + Thiamine diphosphate → 3-Methyl-1-hydroxybutyl-TPP + CO2  (cytosol)
   Genes: HMPREF1332_RS06250 and HMPREF1332_RS06245

9. LPAMMBT, EC 1.2.4.4
   3-Methyl-1-hydroxybutyl-TPP + lipoamide ⇌ S-(3-Methylbutanoyl)-dihydrolipoamide + Thiamine diphosphate  (cytosol)
   Genes: HMPREF1332_RS06250 and HMPREF1332_RS06245

10. pyruvatethiamin diphosphate acetaldehydetransferase (ACLS_a), EC 2.2.1.6
   H+ + Pyruvate + Thiamine diphosphate → CO2 + Hydroxy ethyl Thiamin diphosphate  (cytosol)
   Genes: HMPREF1332_RS14500 or (HMPREF1332_RS13795 and HMPREF1332_RS13800) or WP_002357923.1

11. Lipoamide synthase (LPAMS), EC 1.2.4.1
   S-Acetyldihydrolipoamide + Thiamine diphosphate → Hydroxy ethyl Thiamin diphosphate + lipoamide  (cytosol)
   Genes: HMPREF1332_RS13800 and HMPREF1332_RS13795

12. acetolactate synthase (ACLS), EC 2.2.1.6
   H+ + 2 Pyruvate → (S)-2-Acetolactate + CO2  (cytosol)
   Genes: WP_002357923.1

13. (2S)-alpha-Leucine 2,3-aminomutase (ALAM)
   L-leucine ⇌ (3R)-beta-Leucine  (cytosol)
   Genes: HMPREF1332_RS12630 or WP_002383697.1

14. Isoleucine Transaminase (ILETA), EC 2.6.1.42
   2-Oxoglutarate + L-isoleucine ⇌ 3-methyl-2-oxopentanoate + L-glutamate  (cytosol)
   Genes: 1134789.3.1337_18.peg

15. Leucine Transaminase (LEUTA), EC 2.6.1.42, 2.6.1.6, 2.6.1.67
   2-Oxoglutarate + L-leucine ⇌ 4-methyl-2-oxopentanoate + L-glutamate  (cytosol)
   Genes: 1134789.3.1337_18.peg

16. Valine Transaminase (VALTA), EC 2.6.1.42, 2.6.1.6
   2-Oxoglutarate + L-valine ⇌ 3-methyl-2-oxobutanoate + L-glutamate  (cytosol)
   Genes: 1134789.3.1337_18.peg

17. (2R,3S)-2-methylmalyl-CoA hydro-lyase (2-methylfumaryl-CoA-forming) (MMCOAHL)
   L-erythro-3-Methylmalyl-CoA ⇌ H2O + H+ + Mesaconyl-CoA  (cytosol)
   Genes: WP_002357164.1